Cardiolipin Biosynthesis CL(20:4(5Z,8Z,11Z,14Z)/18:0/18:2(9Z,12Z)/20:4(5Z,8Z,11Z,14Z)) (SMP0318913)

Organism: Mus musculus
Category: Metabolite Pathway / Metabolic

Description
Cardiolipin (CL) is an important component of the inner mitochondrial membrane where it constitutes about 20% of the total lipid composition. It is essential for the optimal function of numerous enzymes that are involved in mitochondrial energy metabolism (Wikipedia). Cardiolipin biosynthesis occurs mainly in the mitochondria, but there also exists an alternative synthesis route for CDP-diacylglycerol that takes place in the endoplasmic reticulum. This second route may supplement this pathway. All membrane-localized enzymes are coloured dark green in the image. First, dihydroxyacetone phosphate (or glycerone phosphate) from glycolysis is used by the cytosolic enzyme glycerol-3-phosphate dehydrogenase [NAD(+)] to synthesize sn-glycerol 3-phosphate. Second, the mitochondrial outer membrane enzyme glycerol-3-phosphate acyltransferase esterifies an acyl-group to the sn-1 position of sn-glycerol 3-phosphate to form 1-acyl-sn-glycerol 3-phosphate (lysophosphatidic acid or LPA). Third, the enzyme 1-acyl-sn-glycerol-3-phosphate acyltransferase converts LPA into phosphatidic acid (PA or 1,2-diacyl-sn-glycerol 3-phosphate) by esterifying an acyl-group to the sn-2 position of the glycerol backbone. PA is then transferred to the inner mitochondrial membrane to continue cardiolipin synthesis. Fourth, magnesium-dependent phosphatidate cytidylyltransferase catalyzes the conversion of PA into CDP-diacylglycerol. Fifth, CDP-diacylglycerol--glycerol-3-phosphate 3-phosphatidyltransferase synthesizes phosphatidylglycerophosphate (PGP). Sixth, phosphatidylglycerophosphatase and protein-tyrosine phosphatase dephosphorylates PGP to form phosphatidylglycerol (PG). Last, cardiolipin synthase catalyzes the synthesis of cardiolipin by transferring a phosphatidyl group from a second CDP-diacylglycerol to PG. It requires a divalent metal cation cofactor.

Reactions among these elements
1. Dihydroxyacetone phosphate + NADH => Glycerol 3-phosphate + NAD; catalyst: Glycerol-3-phosphate dehydrogenase [NAD(+)], cytoplasmic (Gpd1)
2. Arachidonyl-CoA + Glycerol 3-phosphate => Coenzyme A + LysoPA(20:4(5Z,8Z,11Z,14Z)/0:0); catalyst: Glycerol-3-phosphate acyltransferase (Gpam)
3. LysoPA(20:4(5Z,8Z,11Z,14Z)/0:0) + Stearoyl-CoA => PA(20:4(5Z,8Z,11Z,14Z)/18:0) + Coenzyme A; catalyst: 1-Acyl-sn-glycerol-3-phosphate acyltransferase epsilon (Agpat5)
4. Cytidine triphosphate + PA(20:4(5Z,8Z,11Z,14Z)/18:0) => Pyrophosphate + CDP-DG(20:4(5Z,8Z,11Z,14Z)/18:0); catalyst: Phosphatidate cytidylyltransferase 2 (Cds2)
5. CDP-DG(20:4(5Z,8Z,11Z,14Z)/18:0) + Glycerol 3-phosphate => PGP(20:4(5Z,8Z,11Z,14Z)/18:0) + Cytidine monophosphate; catalyst: CDP-diacylglycerol--glycerol-3-phosphate 3-phosphatidyltransferase, mitochondrial (Pgs1)

Proteins
Glycerol-3-phosphate dehydrogenase [NAD(+)], cytoplasmic (Gpd1, P13707); Glycerol-3-phosphate dehydrogenase [NAD(+)], cytoplasmic (Gpd1, Q5DTS5); 1-Acyl-sn-glycerol-3-phosphate acyltransferase epsilon (Agpat5, Q9D1E8); 1-acyl-sn-glycerol-3-phosphate acyltransferase epsilon (Agpat5, Q8CGN6); Phosphatidate cytidylyltransferase 2 (Cds2, Q99L43); Phosphatidate cytidylyltransferase 2 (Cds2, Q6NSU1); CDP-diacylglycerol--glycerol-3-phosphate 3-phosphatidyltransferase, mitochondrial (Pgs1, Q8BHF7); CDP-diacylglycerol--glycerol-3-phosphate 3-phosphatidyltransferase, mitochondrial (Pgs1, Q8R4R7); Phosphatidylglycerophosphatase and protein-tyrosine phosphatase 1 (Ptpmt1, Q66GT5); Phosphatidylglycerophosphatase and protein-tyrosine phosphatase 1 (Ptpmt1, Q9D622); Glycerol-3-phosphate acyltransferase; Cardiolipin synthase

Genes in the diagram
Gpam, Crls1

Metabolites
Arachidonyl-CoA; CDP-DG(18:2(9Z,12Z)/20:4(5Z,8Z,11Z,14Z)); CDP-DG(20:4(5Z,8Z,11Z,14Z)/18:0); Coenzyme A; Cytidine monophosphate; Cytidine triphosphate; Dihydroxyacetone phosphate; Glycerol 3-phosphate; Hydrogen Ion; LysoPA(20:4(5Z,8Z,11Z,14Z)/0:0); NAD; NADH; PA(20:4(5Z,8Z,11Z,14Z)/18:0); PG(16:0/16:0); PGP(20:4(5Z,8Z,11Z,14Z)/18:0); Phosphate; Pyrophosphate; Stearoyl-CoA; Water

References
PMID 3027100, PMID 3755721, PMID 3015943, PMID 1721057, PMID 16682971, PMID 16141072